# Cardiolipin Biosynthesis CL(i-13:0/i-17:0/20:0/a-25:0) (SMP0456831)

Organism: Homo sapiens
Category: Metabolite Pathway / Metabolic

## Summary
Cardiolipin (CL) is an important component of the inner mitochondrial membrane where it constitutes about 20% of the total lipid composition. It is essential for the optimal function of numerous enzymes that are involved in mitochondrial energy metabolism (Wikipedia). Cardiolipin biosynthesis occurs mainly in the mitochondria, but there also exists an alternative synthesis route for CDP-diacylglycerol that takes place in the endoplasmic reticulum. This second route may supplement this pathway. All membrane-localized enzymes are coloured dark green in the image. First, dihydroxyacetone phosphate (or glycerone phosphate) from glycolysis is used by the cytosolic enzyme glycerol-3-phosphate dehydrogenase [NAD(+)] to synthesize sn-glycerol 3-phosphate. Second, the mitochondrial outer membrane enzyme glycerol-3-phosphate acyltransferase esterifies an acyl-group to the sn-1 position of sn-glycerol 3-phosphate to form 1-acyl-sn-glycerol 3-phosphate (lysophosphatidic acid or LPA). Third, the enzyme 1-acyl-sn-glycerol-3-phosphate acyltransferase converts LPA into phosphatidic acid (PA or 1,2-diacyl-sn-glycerol 3-phosphate) by esterifying an acyl-group to the sn-2 position of the glycerol backbone. PA is then transferred to the inner mitochondrial membrane to continue cardiolipin synthesis. Fourth, magnesium-dependent phosphatidate cytidylyltransferase catalyzes the conversion of PA into CDP-diacylglycerol. Fifth, CDP-diacylglycerol--glycerol-3-phosphate 3-phosphatidyltransferase synthesizes phosphatidylglycerophosphate (PGP). Sixth, phosphatidylglycerophosphatase and protein-tyrosine phosphatase dephosphorylates PGP to form phosphatidylglycerol (PG). Last, cardiolipin synthase catalyzes the synthesis of cardiolipin by transferring a phosphatidyl group from a second CDP-diacylglycerol to PG. It requires a divalent metal cation cofactor.

## Reactions among these elements
1. Dihydroxyacetone phosphate + NADH => Glycerol 3-phosphate + NAD; catalysed by Glycerol-3-phosphate dehydrogenase [NAD(+)], cytoplasmic (GPD1)
2. Isotridecanoyl-CoA + Glycerol 3-phosphate => Coenzyme A + LysoPA(i-13:0/0:0); catalysed by Glycerol-3-phosphate acyltransferase (GPAM)
3. LysoPA(i-13:0/0:0) + Isoheptadecanoyl-CoA => PA(i-13:0/i-17:0) + Coenzyme A; catalysed by 1-Acyl-sn-glycerol-3-phosphate acyltransferase epsilon (AGPAT5)
4. Cytidine triphosphate + PA(i-13:0/i-17:0) => Pyrophosphate + CDP-DG(i-13:0/i-17:0); catalysed by Phosphatidate cytidylyltransferase 2 (CDS2)
5. CDP-DG(i-13:0/i-17:0) + Glycerol 3-phosphate => PGP(i-13:0/i-17:0) + Cytidine monophosphate; catalysed by CDP-diacylglycerol--glycerol-3-phosphate 3-phosphatidyltransferase, mitochondrial (PGS1)

## Proteins
Glycerol-3-phosphate dehydrogenase [NAD(+)], cytoplasmic (GPD1, P21695); 1-Acyl-sn-glycerol-3-phosphate acyltransferase epsilon (AGPAT5, Q9NUQ2); Phosphatidate cytidylyltransferase 2 (CDS2, O95674); CDP-diacylglycerol--glycerol-3-phosphate 3-phosphatidyltransferase, mitochondrial (PGS1, Q32NB8); Phosphatidylglycerophosphatase and protein-tyrosine phosphatase 1 (PTPMT1, Q8WUK0); Cardiolipin synthase (CRLS1, Q9UJA2); Glycerol-3-phosphate acyltransferase

## Genes in the diagram
GPAM

## Metabolites
CDP-DG(i-13:0/i-17:0); Coenzyme A; Cytidine monophosphate; Cytidine triphosphate; Dihydroxyacetone phosphate; Glycerol 3-phosphate; Hydrogen Ion; Isoheptadecanoyl-CoA; Isotridecanoyl-CoA; LysoPA(i-13:0/0:0); NAD; NADH; PA(i-13:0/i-17:0); PG(16:0/16:0); PGP(i-13:0/i-17:0); Phosphate; Pyrophosphate; Water

## References
PMID 16678169, PMID 21173190, PMID 22409430, PMID 18238778, PMID 24549054, PMID 7772607, PMID 14702039, PMID 17974005